360807.0 (lanl/friendlyNets): genome-scale metabolic model of Roseburia inulinivorans
File 360807.0.xml in the GitHub repository lanl/friendlyNets.

The model has 996 reactions, 981 metabolites and 682 genes. Metabolites by compartment: cytosol 903, extracellular space 78.
The model file names no subsystems; reactions are grouped by the subsystem or pathway that their identifiers have in BiGG, VMH, KEGG or MetaCyc, so a group may be only a fragment of its pathway.

Subsystems (reactions, genes):
- Reactions with no subsystem: 264, 187
- Transport: 90, 102
- Exchange and demand reactions: 81, 0
- Purine metabolism: 53, 36
- Pyrimidine metabolism: 41, 36
- Porphyrin and chlorophyll metabolism: 32, 16
- Fatty acid biosynthesis: 24, 14
- Arginine and proline metabolism: 22, 22
- Cysteine and methionine metabolism: 17, 15
- Glycine, serine and threonine metabolism: 17, 18
- Nicotinate and nicotinamide metabolism: 16, 15
- Alanine, aspartate and glutamate metabolism: 14, 20
- Amino sugar and nucleotide sugar metabolism: 14, 19
- Phenylalanine, tyrosine and tryptophan biosynthesis: 14, 14
- Lysine biosynthesis: 14, 11
- Glycolysis / Gluconeogenesis: 13, 22
- Pentose phosphate pathway: 13, 11
- Terpenoid backbone biosynthesis: 12, 8
- Galactose metabolism: 12, 18
- Histidine metabolism: 11, 13
- Ubiquinone and other terpenoid-quinone biosynthesis: 11, 4
- Starch and sucrose metabolism: 10, 26
- Valine, leucine and isoleucine biosynthesis: 10, 10
- biotin biosynthesis I: 10, 6
- Folate biosynthesis: 9, 5
- One carbon pool by folate: 9, 7
- Pantothenate and CoA biosynthesis: 8, 5
- Peptidoglycan biosynthesis: 7, 6
- Streptomycin biosynthesis: 7, 12
- Thiamine metabolism: 7, 5
- Pentose and glucuronate interconversions: 7, 8
- Citrate cycle (TCA cycle): 6, 10
- Fatty acid elongation: 6, 1
- Propanoate metabolism: 6, 9
- Methane metabolism: 5, 6
- Valine, leucine and isoleucine degradation: 5, 3
- Pyruvate metabolism: 5, 6
- Biotin metabolism: 5, 1
- Glyoxylate and dicarboxylate metabolism: 4, 9
- Glycerolipid metabolism: 4, 5
- superpathway of chorismate metabolism: 4, 1
- molybdenum cofactor biosynthesis: 4, 4
- Phenylalanine metabolism: 3, 7
- Glycerophospholipid metabolism: 3, 1
- Phosphonate and phosphinate metabolism: 3, 3
- D-Glutamine and D-glutamate metabolism: 3, 3
- ubiquinol-8 biosynthesis (eukaryotic): 3, 0
- Lysine degradation: 2, 1
- Taurine and hypotaurine metabolism: 2, 2
- Inositol phosphate metabolism: 2, 1
- Fructose and mannose metabolism: 2, 3
- Lipopolysaccharide biosynthesis: 2, 3
- Riboflavin metabolism: 2, 1
- Carbon fixation in photosynthetic organisms: 2, 4
- Nitrogen metabolism: 2, 1
- Glutathione metabolism: 2, 3
- D-Alanine metabolism: 2, 2
- Vitamin B6 metabolism: 2, 2
- long-chain fatty acid activation: 2, 2
- bis(guanylyl molybdenum cofactor) biosynthesis: 2, 1
- Benzoate degradation: 1, 1
- S-adenosyl-L-methionine cycle I: 1, 1
- (aminomethyl)phosphonate degradation: 1, 1
- Fatty Acid Degradation: 1, 1
- poly(ribitol phosphate) wall teichoic acid biosynthesis I (B. subtilis): 1, 1
- Steroid hormone biosynthesis: 1, 1
- L-lysine biosynthesis I: 1, 1
- superpathway of phospholipid biosynthesis I (bacteria): 1, 1
- choline-O-sulfate degradation: 1, 2
- Aminoacyl-tRNA biosynthesis: 1, 1
- rubber biosynthesis: 1, 1
- glycerol degradation V: 1, 4
- ATP biosynthesis: 1, 10
- Butanoate metabolism: 1, 2
- ophiobolin F biosynthesis: 1, 1
- Sulfur metabolism: 1, 2
- Selenocompound metabolism: 1, 1
- beta-Alanine metabolism: 1, 1
- 9-decynoate biosynthesis: 1, 2
- sedoheptulose bisphosphate bypass: 1, 3
- thiamine diphosphate biosynthesis I (E. coli): 1, 1
- guanylyl molybdenum cofactor biosynthesis: 1, 1
- S-methyl-5'-thioadenosine degradation III: 1, 1
- methylerythritol phosphate pathway I: 1, 1
- glycogen degradation I: 1, 2
- Tryptophan metabolism: 1, 0
- L-lysine degradation VII: 1, 0
- enterobacterial common antigen biosynthesis: 1, 0
- trehalose biosynthesis I: 1, 0
- pyridoxal 5'-phosphate biosynthesis II: 1, 0
- Tyrosine metabolism: 1, 0
- mixed acid fermentation: 1, 0

Biomass reaction biomass: 0.00719528 Siroheme + 0.00719528 Mn2+ + 0.0544956 L-Tryptophan + 0.0251172 Phosphatidylglycerol dioctadecanoyl + 0.00309563 Stearoyllipoteichoic acid (n=24), linked, unsubstituted + 0.00309563 Stearoyllipoteichoic acid (n=24), linked, glucose substituted + 0.00719528 Heme + 0.0251172 Stearoylcardiolipin (B. subtilis) + 0.00309563 Stearoyllipoteichoic acid (n=24), linked, N-acetyl-D-glucosamine + 0.00309563 tcam + 0.00309563 Stearoyllipoteichoic acid (n=24), linked, D-alanine substituted + 0.00719528 Cl- + 0.00719528 Pyridoxal phosphate + 0.00719528 2-Demethylmenaquinone 8 + 0.0116907 dGTP + 0.00719528 S-Adenosyl-L-methionine + 0.409331 Glycine + 0.176189 L-Phenylalanine + RNA transcription + Protein biosynthesis + 0.161028 L-Proline + 0.00719528 Calomide + 0.00719528 Tetrahydrofolate + 0.00719528 FAD + 0.0151845 TTP + 0.0424026 GTP + 0.00309563 glycerol teichoic acid (n=45), linked, unsubstituted + 0.11104 L-Tyrosine + 0.186842 L-Threonine + 0.267561 L-Alanine + 0.00719528 Sulfate + 0.0261242 CTP + 0.261005 L-Glutamine + 0.0251172 phosphatidylethanolamine dioctadecanoyl + 41.2914 ATP + 0.00719528 NADP + 0.056954 L-Cysteine + 0.00719528 Fe2+ + 0.00719528 BIOT + 0.193398 L-Arginine + 0.00719528 Putrescine + 0.34746 L-Leucine + 0.00719528 UDP-N-acetylglucosamine + 0.00719528 CoA + 0.00719528 ACP + 0.00719528 Spermidine + 0.148326 L-Aspartate + 0.00719528 TPP + 0.00309563 glycerol teichoic acid (n=45), linked, D-ala substituted + 0.00719528 Mg + 0.00309563 Bactoprenyl diphosphate + 0.00719528 NAD + DNA replication + 0.261005 L-Glutamate + 0.00309563 Peptidoglycan polymer (n subunits) + 0.0151845 dATP + 0.00719528 FMN + 0.00719528 Ca2+ + 0.00719528 K+ + 0.216753 L-Serine + 0.00719528 GSH + 0.00719528 Zn2+ + 0.00719528 Menaquinone 8 + 0.307716 L-Valine + 0.148326 L-Asparagine + 41.257 H+ + 0.0819482 L-Histidine + 0.113498 L-Methionine + 0.0116907 dCTP + 0.00719528 Riboflavin + 0.270429 L-Isoleucine + 0.0282247 UTP + 0.00719528 5-Methyltetrahydrofolate + 0.00719528 fe3 + 0.323695 L-Lysine + 0.00719528 10-Formyltetrahydrofolate + 0.00309563 glycerol teichoic acid (n=45), linked, glucose substituted + 0.00719528 Ubiquinone-8 + 0.00719528 Co2+ + 0.00719528 Cu2+ => 0.00719528 Cobinamide + 0.00719528 apo-ACP + Biomass + 41.2498 Phosphate + 0.00719528 Dimethylbenzimidazole + 41.257 ADP + 0.0123825 Peptidoglycan polymer (n-1 subunits) + 45.354 H2O + 0.184897 PPi